KBase model GCF_000008565.1: Pantothenate and CoA biosynthesis
Organism: Deinococcus radiodurans R1 = ATCC 13939 = DSM 20539
11 reactions and 8 genes.
The model file names no subsystems; reactions are grouped by the subsystem or pathway that their identifiers have in BiGG, VMH, KEGG or MetaCyc, so a group may be only a fragment of its pathway.

1. CoA:apo-[acyl-carrier-protein] pantetheinephosphotransferase (rxn06023_c0), EC 2.7.8.-, 2.7.8.7
   CoA + apo-ACP ⇌ Adenosine 3-5-bisphosphate + ACP  (cytosol)
   Genes: DR_0247

2. ATP:pantothenate 4'-phosphotransferase (rxn12510_c0), EC 2.7.1.33
   ATP + PAN ⇌ ADP + H+ + 4-phosphopantothenate  (cytosol)
   Genes: DR_0461

3. (R)-4'-Phosphopantothenate:L-cysteine ligase (rxn09177_c0), EC 6.3.2.5
   CTP + L-Cysteine + 4-phosphopantothenate → PPi + CMP + 2 H+ + (R)-4'-Phosphopantothenoyl-L-cysteine  (cytosol)
   Genes: DR_0579

4. N-[(R)-4'-Phosphopantothenoyl]-L-cysteine carboxy-lyase (rxn02341_c0), EC 4.1.1.36
   H+ + (R)-4'-Phosphopantothenoyl-L-cysteine → CO2 + Phosphopantetheine  (cytosol)
   Genes: DR_0579

5. ATP:pantetheine-4'-phosphate adenylyltransferase (rxn02175_c0), EC 2.7.7.3
   ATP + Phosphopantetheine ⇌ PPi + Dephospho-CoA  (cytosol)
   Genes: DR_0642

6. ATP:dephospho-CoA 3'-phosphotransferase (rxn00100_c0), EC 2.7.1.24
   ATP + Dephospho-CoA → ADP + CoA + H+  (cytosol)
   Genes: DR_1892

7. (R)-4'-Phosphopantothenate:L-cysteine ligase (rxn12512_c0), EC 6.3.2.5, 6.3.2.51
   ATP + L-Cysteine + 4-phosphopantothenate → PPi + AMP + 2 H+ + (R)-4'-Phosphopantothenoyl-L-cysteine  (cytosol)
   Genes: DR_0579

8. (R)-Pantoate:NADP+ 2-oxidoreductase (rxn01790_c0), EC 1.1.1.169
   NADP + Pantoate ⇌ NADPH + H+ + 2-Dehydropantoate  (cytosol)
   Genes: DR_1519

9. 5,10-Methylenetetrahydrofolate:3-methyl-2-oxobutanoate hydroxymethyltransferase (rxn00912_c0), EC 2.1.2.11
   H2O + 3-Methyl-2-oxobutanoate + 5-10-Methylenetetrahydrofolate ⇌ Tetrahydrofolate + 2-Dehydropantoate  (cytosol)
   Genes: DR_2615

10. 2,3-Dihydroxy-3-methylbutanoate:NADP+ oxidoreductase (isomerizing) (rxn02186_c0), EC 1.1.1.86
   NADPH + H+ + ALCTT ⇌ NADP + 2,3-Dihydroxy-isovalerate  (cytosol)
   Genes: DR_1519

11. 2,3-Dihydroxy-3-methylbutanoate hydro-lyase (rxn00898_c0), EC 4.2.1.9
   2,3-Dihydroxy-isovalerate → H2O + 3-Methyl-2-oxobutanoate  (cytosol)
   Genes: DR_1132

Genes: DR_0579, DR_1132, DR_1892, DR_0642, DR_0247, DR_0461, DR_1519, DR_2615